Cardiolipin Biosynthesis CL(i-15:0/i-15:0/i-15:0/22:0) (SMP0512974, PW539698)

Organism: Mus musculus
Category: Metabolite Pathway / Metabolic
Propagated by homology from PW451576

Summary
Cardiolipin (CL) is an important component of the inner mitochondrial membrane where it constitutes about 20% of the total lipid composition. It is essential for the optimal function of numerous enzymes that are involved in mitochondrial energy metabolism (Wikipedia). Cardiolipin biosynthesis occurs mainly in the mitochondria, but there also exists an alternative synthesis route for CDP-diacylglycerol that takes place in the endoplasmic reticulum. This second route may supplement this pathway. All membrane-localized enzymes are coloured dark green in the image. First, dihydroxyacetone phosphate (or glycerone phosphate) from glycolysis is used by the cytosolic enzyme glycerol-3-phosphate dehydrogenase [NAD(+)] to synthesize sn-glycerol 3-phosphate. Second, the mitochondrial outer membrane enzyme glycerol-3-phosphate acyltransferase esterifies an acyl-group to the sn-1 position of sn-glycerol 3-phosphate to form 1-acyl-sn-glycerol 3-phosphate (lysophosphatidic acid or LPA). Third, the enzyme 1-acyl-sn-glycerol-3-phosphate acyltransferase converts LPA into phosphatidic acid (PA or 1,2-diacyl-sn-glycerol 3-phosphate) by esterifying an acyl-group to the sn-2 position of the glycerol backbone. PA is then transferred to the inner mitochondrial membrane to continue cardiolipin synthesis. Fourth, magnesium-dependent phosphatidate cytidylyltransferase catalyzes the conversion of PA into CDP-diacylglycerol. Fifth, CDP-diacylglycerol--glycerol-3-phosphate 3-phosphatidyltransferase synthesizes phosphatidylglycerophosphate (PGP). Sixth, phosphatidylglycerophosphatase and protein-tyrosine phosphatase dephosphorylates PGP to form phosphatidylglycerol (PG). Last, cardiolipin synthase catalyzes the synthesis of cardiolipin by transferring a phosphatidyl group from a second CDP-diacylglycerol to PG. It requires a divalent metal cation cofactor.

Proteins
Glycerol-3-phosphate dehydrogenase [NAD(+)], cytoplasmic (Gpd1, P13707); Glycerol-3-phosphate dehydrogenase [NAD(+)], cytoplasmic (Gpd1, Q5DTS5); 1-Acyl-sn-glycerol-3-phosphate acyltransferase epsilon (Agpat5, Q9D1E8); 1-acyl-sn-glycerol-3-phosphate acyltransferase epsilon (Agpat5, Q8CGN6); Phosphatidate cytidylyltransferase 2 (Cds2, Q99L43); Phosphatidate cytidylyltransferase 2 (Cds2, Q6NSU1); CDP-diacylglycerol--glycerol-3-phosphate 3-phosphatidyltransferase, mitochondrial (Pgs1, Q8BHF7); CDP-diacylglycerol--glycerol-3-phosphate 3-phosphatidyltransferase, mitochondrial (Pgs1, Q8R4R7); Phosphatidylglycerophosphatase and protein-tyrosine phosphatase 1 (Ptpmt1, Q66GT5); Phosphatidylglycerophosphatase and protein-tyrosine phosphatase 1 (Ptpmt1, Q9D622); Glycerol-3-phosphate acyltransferase; Cardiolipin synthase

Genes in the diagram
Gpam, Crls1

Metabolites
CDP-DG(i-15:0/i-15:0); Coenzyme A; Cytidine monophosphate; Cytidine triphosphate; Dihydroxyacetone phosphate; Glycerol 3-phosphate; Hydrogen Ion; Isopentadecanoyl-CoA; LysoPA(i-15:0/0:0); NAD; NADH; PA(i-15:0/i-15:0); PG(16:0/16:0); Phosphate; Pyrophosphate; Water

Reactions among these elements
1. Dihydroxyacetone phosphate + NADH => Glycerol 3-phosphate + NAD; enzyme: Glycerol-3-phosphate dehydrogenase [NAD(+)], cytoplasmic (Gpd1)
2. Isopentadecanoyl-CoA + Glycerol 3-phosphate => Coenzyme A + LysoPA(i-15:0/0:0); enzyme: Glycerol-3-phosphate acyltransferase

References
PMID 3027100, PMID 3755721, PMID 3015943, PMID 1721057, PMID 16682971, PMID 16141072